Folate Metabolism in an organism or community that the file does not name
Subsystem of YT_bin_6_pep (JianfengLiu1/Biohydrogen_GEMs_iMeta), a genome-scale metabolic model of an organism or community that the file does not name. It holds 9 reactions and 6 genes.
The model file names no subsystems; reactions are grouped by the subsystem or pathway that their identifiers have in BiGG, VMH, KEGG or MetaCyc, so a group may be only a fragment of its pathway.

reaction | equation | compartment | EC | gene rule | PMID
FTHFLi: Formate-tetrahydrofolate ligase | ATP + Formate + 5,6,7,8-Tetrahydrofolate -> 10-Formyltetrahydrofolate + ADP + Phosphate | cytosol | 6.3.4.3 | YT_bin_6_GM000363 | -
MTHFC: Methenyltetrahydrofolate cyclohydrolase | H2O + 5,10-Methenyltetrahydrofolate <-> 10-Formyltetrahydrofolate + H+ | cytosol | 1.5.1.15, 3.5.4.9 | YT_bin_6_GM000363 or YT_bin_6_GM001387 | -
GCALDD: Glycolaldehyde dehydrogenase | Glycolaldehyde + H2O + Nicotinamide adenine dinucleotide -> Glycolate + 2 H+ + Nicotinamide adenine dinucleotide - reduced | cytosol | 1.2.1.21 | - | -
HPPK: 2-amino-4-hydroxy-6-hydroxymethyldihydropteridine diphosphokinase | 2 Amino 4 hydroxy 6 hydroxymethyl 7 8 dihydropteridine + ATP -> 2 Amino 4 hydroxy 6 hydroxymethyl 7 8 dihydropteridine diphosphate + AMP + H+ | cytosol | - | YT_bin_6_GM000733 | -
FOLD3: Dihydropteroate synthase | 2 Amino 4 hydroxy 6 hydroxymethyl 7 8 dihydropteridine diphosphate + 4-Aminobenzoate -> Dihydropteroate + Diphosphate | cytosol | 2.5.1.15 | YT_bin_6_GM000735 | -
MTHFD: Methylenetetrahydrofolate dehydrogenase (NADP) | 5,10-Methylenetetrahydrofolate + Nicotinamide adenine dinucleotide phosphate <-> 5,10-Methenyltetrahydrofolate + Nicotinamide adenine dinucleotide phosphate - reduced | cytosol | 1.5.1.5 | YT_bin_6_GM001387 | -
THFAT: Tetrahydrofolate aminomethyltransferase | H2O + 5,10-Methenyltetrahydrofolate -> 5-Formyltetrahydrofolate + H+ | cytosol | 2.1.2.10 | YT_bin_6_GM001121 | -
MTHFR2: 5,10-methylenetetrahydrofolate reductase (NADH) | 2 H+ + 5,10-Methylenetetrahydrofolate + Nicotinamide adenine dinucleotide - reduced -> 5-Methyltetrahydrofolate + Nicotinamide adenine dinucleotide | cytosol | 1.5.1.20 | YT_bin_6_GM000473 | -
MTHFR3: 5 10 methylenetetrahydrofolatereductase  NADPH | 2 H+ + 5,10-Methylenetetrahydrofolate + Nicotinamide adenine dinucleotide phosphate - reduced -> 5-Methyltetrahydrofolate + Nicotinamide adenine dinucleotide phosphate | cytosol | 1.5.1.20 | YT_bin_6_GM000473 | -